Lactobacillus plantarum strain M92C (Tjmoutinho/Lactobacillus): Riboflavin metabolism
Organism: Lactiplantibacillus plantarum
8 reactions and 6 genes.
The model file names no subsystems; reactions are grouped by the subsystem or pathway that their identifiers have in BiGG, VMH, KEGG or MetaCyc, so a group may be only a fragment of its pathway.

reaction | equation | compartment | EC | gene rule | PMID
rxn05040_c: D-ribulose 5-phosphate formate-lyase (L-3,4-dihydroxybutan-2-one 4-phosphate-forming) | D-Ribulose5-phosphate => Formate + H+ + 3-4-dihydroxy-2-butanone4-phosphate | cytosol | 4.1.99.12 | 1590_._596_._peg_._950 and 1590_._596_._peg_._950 | -
rxn03080_c: 5-amino-6-(D-ribitylamino)uracil butanedionetransferase | 4--1-D-Ribitylamino-5-aminouracil + 3-4-dihydroxy-2-butanone4-phosphate <=> 2 H2O + Phosphate + H+ + 6-7-Dimethyl-8--1-D-ribityllumazine | cytosol | 2.5.1.78 | 1590_._596_._peg_._949 | -
rxn00048_c: 6,7-Dimethyl-8-(1-D-ribityl)lumazine:6,7-dimethyl-8-(1-D-ribityl)lumazine 2,3-butanediyltransferase | H+ + 2 6-7-Dimethyl-8--1-D-ribityllumazine => Riboflavin + 4--1-D-Ribitylamino-5-aminouracil | cytosol | 2.5.1.9 | 1590_._596_._peg_._951 | -
rxn00392_c: ATP:riboflavin 5'-phosphotransferase | ATP + Riboflavin <=> ADP + FMN + H+ | cytosol | 2.7.1.26 | (1590_._596_._peg_._1428 or 1590_._596_._peg_._1542) and (1590_._596_._peg_._1428 or 1590_._596_._peg_._1542) | -
rxn00122_c: ATP:FMN adenylyltransferase | ATP + FMN => PPi + FAD | cytosol | 2.7.7.2 | (1590_._596_._peg_._1428 or 1590_._596_._peg_._1542) and (1590_._596_._peg_._1428 or 1590_._596_._peg_._1542) | -
rxn00300_c: GTP 7,8-8,9-dihydrolase (diphosphate-forming) | 3 H2O + GTP => PPi + Formate + 3 H+ + 2,5-Diamino-6-(5'-phosphoribosylamino)-4-pyrimidineone | cytosol | 3.5.4.25 | 1590_._596_._peg_._950 | -
rxn02475_c: 2,5-Diamino-6-hydroxy-4-(5-phosphoribosylamino)-pyrimidine 2-aminohydrolase | H2O + H+ + 2,5-Diamino-6-(5'-phosphoribosylamino)-4-pyrimidineone => NH3 + 5-Amino-6--5-phosphoribosylaminouracil | cytosol | 3.5.4.26 | 1590_._596_._peg_._952 and 1590_._596_._peg_._952 | -
rxn02474_c: 5-amino-6-(5-phosphoribitylamino)uracil:NADP+ 1'-oxidoreductase | NADP + 5-Amino-6--5-phosphoribitylaminouracil <=> NADPH + H+ + 5-Amino-6--5-phosphoribosylaminouracil | cytosol | 1.1.1.193 | 1590_._596_._peg_._952 or 1590_._596_._peg_._952 | -

Genes: 1590_._596_._peg_._950, 1590_._596_._peg_._1428, 1590_._596_._peg_._1542, 1590_._596_._peg_._949, 1590_._596_._peg_._951, 1590_._596_._peg_._952